Purine metabolism in an organism or community that the file does not name
Subsystem of SRR9220193.asm1 (Gibbons-Lab/2021_microbiome_course_data), a genome-scale metabolic model of an organism or community that the file does not name. It holds 15 reactions and 10 genes.
The model file names no subsystems; reactions are grouped by the subsystem or pathway that their identifiers have in BiGG, VMH, KEGG or MetaCyc, so a group may be only a fragment of its pathway.

reaction | equation | compartment | EC | gene rule | PMID
DGTP:pyruvate 2-O-phosphotransferase, cytosol | DGDP + H+ + Phosphoenolpyruvate -> DGTP + Pyruvate | cytosol | 2.7.1.40 | k141_31_1 | -
ANTDR | ATP + Reduced FMN -> DATP + FMN C17H19N4O9P + H2O | cytosol | - | k141_107_57 | -
AP3S | ADP + ATP + 4 H+ -> P1,P3-Bis(5-adenosyl) triphosphate + Diphosphate | cytosol | - | k141_27_18 | -
TPHAP | H2O + P1,P3-Bis(5-adenosyl) triphosphate -> ADP + AMP + 5 H+ | cytosol | - | - | -
ATAH_1 | Allantoate + H2O <-> (-)-Ureidoglycolate + Urea | cytosol | - | k141_67_26 | -
Deoxyadenosine kinase | ATP + Deoxyadenosine -> ADP + DAMP + H+ | cytosol | 2.7.1.145, 2.7.1.74, 2.7.1.76 | k141_23_23 | -
Deoxyguanosine kinase | ATP + Deoxyguanosine -> ADP + DGMP + H+ | cytosol | 2.7.1.113, 2.7.1.145, 2.7.1.74 | k141_23_23 or k141_75_28 | -
GDPDPKE | ATP + GTP + 6 H+ -> AMP + PppGpp | cytosol | - | k141_111_51 or k141_60_28 | -
GDTPR | H2O + PppGpp -> 8 H+ + Phosphate + Guanosine 3',5'-bis(diphosphate) | cytosol | - | k141_111_51 | -
PPGPPDPE | H2O + PppGpp -> GTP + 7 H+ + Diphosphate | cytosol | - | k141_60_28 | -
Ribosylpyrimidine nucleosidase | Guanosine + H2O -> Guanine + D-Ribose | cytosol | 3.2.2.1, 3.2.2.8 | k141_86_4 | -
Nucleoside diphosphate kinase  ATPIDP | ATP + IDP <-> ADP + ITP | cytosol | 2.7.4.6 | k141_10_37 | -
R1PI | 2-Deoxy-D-ribose 1-phosphate + 2 H+ <-> 2-deoxy-alpha-D-ribose 1-phosphate | cytosol | - | - | -
RNTR2_2 | Reduced FMN + GTP -> DGTP + FMN C17H19N4O9P + H2O | cytosol | - | k141_107_57 | -
DATP:pyruvate O2-phosphotransferase Purine metabolism EC:2.7.1.40 | DADP + H+ + Phosphoenolpyruvate -> DATP + Pyruvate | cytosol | 2.7.1.40 | k141_31_1 | -